1262755.0 (lanl/friendlyNets): Biotin metabolism
Organism: Blautia sp. CAG:237
4 reactions and 4 genes.
The model file names no subsystems; reactions are grouped by the subsystem or pathway that their identifiers have in BiGG, VMH, KEGG or MetaCyc, so a group may be only a fragment of its pathway.

1. Biotin:CoA ligase (AMP-forming), EC 6.2.1.11, 6.3.4.10, 6.3.4.11
   BIOT + ATP → PPi + Biotinyl-5-AMP  (cytosol)
   Genes: CDB77391.1 or CDB78525.1

2. Biotinyl-5'-AMP:apo-[carboxylase] ligase (AMP-forming), EC 6.3.4.10, 6.3.4.11, 6.3.4.15
   Biotinyl-5-AMP + Apo-[carboxylase] ⇌ AMP + H+ + Holo-[carboxylase]  (cytosol)
   Genes: CDB77391.1 or CDB78525.1

3. S-Adenosyl-L-methionine:8-amino-7-oxononanoate aminotransferase, EC 2.6.1.62
   8-Amino-7-oxononanoate + S-Adenosyl-L-methionine ⇌ 7-8-Diaminononanoate + S-Adenosyl-4-methylthio-2-oxobutanoate  (cytosol)
   Genes: CDB77984.1

4. 7,8-Diaminononanoate:carbon-dioxide cyclo-ligase, EC 6.3.3.3
   ATP + CO2 + 7-8-Diaminononanoate → Dethiobiotin + ADP + Phosphate + 3 H+  (cytosol)
   Genes: CDB77985.1

Genes: CDB77391.1, CDB78525.1, CDB77984.1, CDB77985.1